Pathway: Biosynthesis of secondary metabolites - Shinella zoogloeoides (part 1 of 3)
KEGG pathway szo01110
Organism: Shinella zoogloeoides (Prokaryotes > Bacteria > Alphaproteobacteria > Shinella)
Projected from a reference pathway through KEGG orthologs, so not all of it need apply to this organism.
Class: Pathway map

Valine/isoleucine biosynthesis, pyruvate => valine / 2-oxobutanoate => isoleucine (module M00019, complete in this genome):
(1) Pyruvate <=> (S)-2-Acetolactate. (S)-2-Acetolactate + CO2 <=> 2 Pyruvate (R00226, EC 2.2.1.6). Catalysed by acetolactate synthase I/II/III large subunit: K8M09_01180, K8M09_10130, K8M09_10640, K8M09_12950; acetolactate synthase I/III small subunit: ilvN (K8M09_10125).
(2) (S)-2-Acetolactate <=> 3-Hydroxy-3-methyl-2-oxobutanoic acid (R05071, EC 1.1.1.86). Catalysed by ketol-acid reductoisomerase: ilvC (K8M09_10040).
(3) 3-Hydroxy-3-methyl-2-oxobutanoic acid <=> (R)-2,3-Dihydroxy-3-methylbutanoate. (R)-2,3-Dihydroxy-3-methylbutanoate + NADP+ <=> 3-Hydroxy-3-methyl-2-oxobutanoic acid + NADPH + H+ (R04440, EC 1.1.1.86). Catalysed by ketol-acid reductoisomerase: ilvC.
Alternative to steps 2-3: (S)-2-Acetolactate => (R)-2,3-Dihydroxy-3-methylbutanoate. (R)-2,3-Dihydroxy-3-methylbutanoate + NADP+ <=> (S)-2-Acetolactate + NADPH + H+ (R04439, EC 1.1.1.86). Catalysed by ketol-acid reductoisomerase: ilvC.
(4) (R)-2,3-Dihydroxy-3-methylbutanoate <=> 3-Methyl-2-oxobutanoic acid. (R)-2,3-Dihydroxy-3-methylbutanoate <=> 3-Methyl-2-oxobutanoic acid + H2O (R04441, EC 4.2.1.9). Catalysed by dihydroxy-acid dehydratase: ilvD (K8M09_13855).
(5) 3-Methyl-2-oxobutanoic acid <=> L-Valine. L-Valine + 2-Oxoglutarate <=> 3-Methyl-2-oxobutanoic acid + L-Glutamate (R01214, EC 2.6.1.42). Catalysed by branched-chain amino acid aminotransferase: K8M09_04315.
(6) New starting compound: 2-Oxobutanoate <=> (S)-2-Aceto-2-hydroxybutanoate. Pyruvate + 2-Oxobutanoate <=> (S)-2-Aceto-2-hydroxybutanoate + CO2 (R08648, EC 2.2.1.6). Catalysed by acetolactate synthase I/II/III large subunit: K8M09_01180, K8M09_10130, K8M09_10640, K8M09_12950; acetolactate synthase I/III small subunit: ilvN.
(7) (S)-2-Aceto-2-hydroxybutanoate <=> (R)-3-Hydroxy-3-methyl-2-oxopentanoate (R05069, EC 1.1.1.86). Catalysed by ketol-acid reductoisomerase: ilvC.
(8) (R)-3-Hydroxy-3-methyl-2-oxopentanoate <=> (R)-2,3-Dihydroxy-3-methylpentanoate. (R)-2,3-Dihydroxy-3-methylpentanoate + NADP+ <=> (R)-3-Hydroxy-3-methyl-2-oxopentanoate + NADPH + H+ (R05068, EC 1.1.1.86). Catalysed by ketol-acid reductoisomerase: ilvC.
(9) (R)-2,3-Dihydroxy-3-methylpentanoate <=> (S)-3-Methyl-2-oxopentanoic acid. (R)-2,3-Dihydroxy-3-methylpentanoate <=> (S)-3-Methyl-2-oxopentanoic acid + H2O (R05070, EC 4.2.1.9). Catalysed by dihydroxy-acid dehydratase: ilvD.
(10) (S)-3-Methyl-2-oxopentanoic acid <=> L-Isoleucine. L-Isoleucine + 2-Oxoglutarate <=> (S)-3-Methyl-2-oxopentanoic acid + L-Glutamate (R02199, EC 2.6.1.42). Catalysed by branched-chain amino acid aminotransferase: K8M09_04315.

Histidine biosynthesis, PRPP => histidine (module M00026, complete in this genome):
(1) 5-Phospho-alpha-D-ribose 1-diphosphate <=> 1-(5-Phospho-D-ribosyl)-ATP. 1-(5-Phospho-D-ribosyl)-ATP + Diphosphate <=> ATP + 5-Phospho-alpha-D-ribose 1-diphosphate (R01071, EC 2.4.2.17). Catalysed by ATP phosphoribosyltransferase: hisG (K8M09_03235); ATP phosphoribosyltransferase regulatory subunit: K8M09_03230.
(2) 1-(5-Phospho-D-ribosyl)-ATP <=> Phosphoribosyl-AMP. 1-(5-Phospho-D-ribosyl)-ATP + H2O <=> Phosphoribosyl-AMP + Diphosphate (R04035, EC 3.6.1.31). Catalysed by phosphoribosyl-ATP pyrophosphohydrolase: K8M09_17545.
(3) Phosphoribosyl-AMP <=> 5-(5-Phospho-D-ribosylaminoformimino)-1-(5-phosphoribosyl)-imidazole-4-carboxamide. Phosphoribosyl-AMP + H2O <=> 5-(5-Phospho-D-ribosylaminoformimino)-1-(5-phosphoribosyl)-imidazole-4-carboxamide (R04037, EC 3.5.4.19). Catalysed by phosphoribosyl-AMP cyclohydrolase: hisI (K8M09_08465).
(4) 5-(5-Phospho-D-ribosylaminoformimino)-1-(5-phosphoribosyl)-imidazole-4-carboxamide <=> N-(5'-Phospho-D-1'-ribulosylformimino)-5-amino-1-(5''-phospho-D-ribosyl)-4-imidazolecarboxamide (R04640, EC 5.3.1.16). Catalysed by phosphoribosylformimino-5-aminoimidazole carboxamide ribotide isomerase: hisA (K8M09_17555).
(5) N-(5'-Phospho-D-1'-ribulosylformimino)-5-amino-1-(5''-phospho-D-ribosyl)-4-imidazolecarboxamide <=> D-erythro-1-(Imidazol-4-yl)glycerol 3-phosphate. N-(5'-Phospho-D-1'-ribulosylformimino)-5-amino-1-(5''-phospho-D-ribosyl)-4-imidazolecarboxamide + L-Glutamine <=> D-erythro-1-(Imidazol-4-yl)glycerol 3-phosphate + 1-(5'-Phosphoribosyl)-5-amino-4-imidazolecarboxamide + L-Glutamate (R04558, EC 4.3.2.10). Catalysed by imidazole glycerol-phosphate synthase subunit HisF: hisF (K8M09_17550); imidazole glycerol-phosphate synthase subunit HisH: hisH (K8M09_17560).
(6) D-erythro-1-(Imidazol-4-yl)glycerol 3-phosphate <=> 3-(Imidazol-4-yl)-2-oxopropyl phosphate. D-erythro-1-(Imidazol-4-yl)glycerol 3-phosphate <=> 3-(Imidazol-4-yl)-2-oxopropyl phosphate + H2O (R03457, EC 4.2.1.19). Catalysed by imidazoleglycerol-phosphate dehydratase: hisB (K8M09_17570).
(7) 3-(Imidazol-4-yl)-2-oxopropyl phosphate <=> L-Histidinol phosphate. L-Histidinol phosphate + 2-Oxoglutarate <=> 3-(Imidazol-4-yl)-2-oxopropyl phosphate + L-Glutamate (R03243, EC 2.6.1.9). Catalysed by histidinol-phosphate aminotransferase: K8M09_04840, hisC (K8M09_16150), hisC (K8M09_22390).
(8) L-Histidinol phosphate <=> L-Histidinol. L-Histidinol phosphate + H2O <=> L-Histidinol + Orthophosphate (R03013, EC 3.1.3.15). Catalysed by histidinol-phosphatase: K8M09_09970, hisN (K8M09_13800).
(9) L-Histidinol <=> L-Histidinal. L-Histidinol + NAD+ <=> L-Histidinal + NADH + H+ (R03012, EC 1.1.1.23). Catalysed by histidinol dehydrogenase: hisD (K8M09_01405).
(10) L-Histidinal <=> L-Histidine. L-Histidinal + H2O + NAD+ <=> L-Histidine + NADH + H+ (R01163, EC 1.1.1.23). Catalysed by histidinol dehydrogenase: hisD.

Shikimate pathway, phosphoenolpyruvate + erythrose-4P => chorismate (module M00022, complete in this genome):
(1) Phosphoenolpyruvate + D-Erythrose 4-phosphate <=> 2-Dehydro-3-deoxy-D-arabino-heptonate 7-phosphate. Phosphoenolpyruvate + D-Erythrose 4-phosphate + H2O <=> 2-Dehydro-3-deoxy-D-arabino-heptonate 7-phosphate + Orthophosphate (R01826, EC 2.5.1.54). Catalysed by 3-deoxy-7-phosphoheptulonate synthase: K8M09_09135.
(2) 2-Dehydro-3-deoxy-D-arabino-heptonate 7-phosphate <=> 3-Dehydroquinate. 2-Dehydro-3-deoxy-D-arabino-heptonate 7-phosphate <=> 3-Dehydroquinate + Orthophosphate (R03083, EC 4.2.3.4). Catalysed by 3-dehydroquinate synthase: aroB (K8M09_15300).
(3) 3-Dehydroquinate <=> 3-Dehydroshikimate. 3-Dehydroquinate <=> 3-Dehydroshikimate + H2O (R03084, EC 4.2.1.10). Catalysed by 3-dehydroquinate dehydratase II: aroQ (K8M09_06535).
(4) 3-Dehydroshikimate <=> Shikimate. Shikimate + NADP+ <=> 3-Dehydroshikimate + NADPH + H+ (R02413, EC 1.1.1.25). Catalysed by shikimate dehydrogenase: K8M09_17310.
(5) Shikimate <=> Shikimate 3-phosphate. ATP + Shikimate <=> ADP + Shikimate 3-phosphate (R02412, EC 2.7.1.71). Catalysed by shikimate kinase: K8M09_15295.
(6) Shikimate 3-phosphate <=> 5-O-(1-Carboxyvinyl)-3-phosphoshikimate. Phosphoenolpyruvate + Shikimate 3-phosphate <=> Orthophosphate + 5-O-(1-Carboxyvinyl)-3-phosphoshikimate (R03460, EC 2.5.1.19). Catalysed by 3-phosphoshikimate 1-carboxyvinyltransferase: aroA (K8M09_01735).
(7) 5-O-(1-Carboxyvinyl)-3-phosphoshikimate <=> Chorismate. 5-O-(1-Carboxyvinyl)-3-phosphoshikimate <=> Chorismate + Orthophosphate (R01714, EC 4.2.3.5). Catalysed by chorismate synthase: aroC (K8M09_03685).

Tryptophan biosynthesis, chorismate => tryptophan (module M00023, complete in this genome):
(1) Chorismate <=> Anthranilate. Chorismate + Ammonia <=> Anthranilate + Pyruvate + H2O (R00985, EC 4.1.3.27). Catalysed by anthranilate synthase: K8M09_11755. Alternatively: Chorismate + L-Glutamine <=> Anthranilate + Pyruvate + L-Glutamate (R00986, EC 4.1.3.27). Catalysed by anthranilate synthase: K8M09_11755.
(2) Anthranilate <=> N-(5-Phospho-D-ribosyl)anthranilate. N-(5-Phospho-D-ribosyl)anthranilate + Diphosphate <=> Anthranilate + 5-Phospho-alpha-D-ribose 1-diphosphate (R01073, EC 2.4.2.18). Catalysed by anthranilate phosphoribosyltransferase: trpD (K8M09_07925).
(3) N-(5-Phospho-D-ribosyl)anthranilate <=> 1-(2-Carboxyphenylamino)-1-deoxy-D-ribulose 5-phosphate (R03509, EC 5.3.1.24). Catalysed by phosphoribosylanthranilate isomerase: K8M09_17435.
(4) 1-(2-Carboxyphenylamino)-1-deoxy-D-ribulose 5-phosphate <=> Indoleglycerol phosphate. 1-(2-Carboxyphenylamino)-1-deoxy-D-ribulose 5-phosphate <=> Indoleglycerol phosphate + CO2 + H2O (R03508, EC 4.1.1.48). Catalysed by indole-3-glycerol phosphate synthase: trpC (K8M09_07920).
(5) Indoleglycerol phosphate <=> L-Tryptophan. L-Serine + Indoleglycerol phosphate <=> L-Tryptophan + D-Glyceraldehyde 3-phosphate + H2O (R02722, EC 4.2.1.20). Catalysed by tryptophan synthase alpha chain: trpA (K8M09_17445); tryptophan synthase beta chain: trpB (K8M09_17440).

Glyoxylate cycle (module M00012, complete in this genome):
(1) Acetyl-CoA + Oxaloacetate <=> Citrate. Citrate + CoA <=> Acetyl-CoA + H2O + Oxaloacetate (R00351, EC 2.3.3.1). Catalysed by citrate synthase: gltA (K8M09_07895).
(2) Citrate <=> cis-Aconitate. Citrate <=> cis-Aconitate + H2O (R01325, EC 4.2.1.3). Catalysed by aconitate hydratase: acnA (K8M09_16490).
(3) cis-Aconitate <=> Isocitrate. Isocitrate <=> cis-Aconitate + H2O (R01900, EC 4.2.1.3). Catalysed by aconitate hydratase: acnA.
(4) Isocitrate <=> Glyoxylate. Isocitrate <=> Succinate + Glyoxylate (R00479, EC 4.1.3.1). Catalysed by isocitrate/methylisocitrate lyase: aceA (K8M09_02175).
(5) Acetyl-CoA + Glyoxylate <=> (S)-Malate. (S)-Malate + CoA <=> Acetyl-CoA + H2O + Glyoxylate (R00472, EC 2.3.3.9). Catalysed by malate synthase: K8M09_17610.
(6) (S)-Malate <=> Oxaloacetate. (S)-Malate + NAD+ <=> Oxaloacetate + NADH + H+ (R00342, EC 1.1.1.37). Catalysed by malate dehydrogenase: mdh (K8M09_15880).

Threonine biosynthesis, aspartate => homoserine => threonine (module M00018, complete in this genome):
(1) L-Aspartate <=> 4-Phospho-L-aspartate. ATP + L-Aspartate <=> ADP + 4-Phospho-L-aspartate (R00480, EC 2.7.2.4). Catalysed by aspartate kinase: K8M09_15090.
(2) 4-Phospho-L-aspartate <=> L-Aspartate 4-semialdehyde. L-Aspartate 4-semialdehyde + Orthophosphate + NADP+ <=> 4-Phospho-L-aspartate + NADPH + H+ (R02291, EC 1.2.1.11). Catalysed by aspartate-semialdehyde dehydrogenase: K8M09_17175.
(3) L-Aspartate 4-semialdehyde <=> L-Homoserine. L-Homoserine + NAD+ <=> L-Aspartate 4-semialdehyde + NADH + H+ (R01773, EC 1.1.1.3). Catalysed by homoserine dehydrogenase: K8M09_07480. Alternatively: L-Homoserine + NADP+ <=> L-Aspartate 4-semialdehyde + NADPH + H+ (R01775, EC 1.1.1.3). Catalysed by homoserine dehydrogenase: K8M09_07480.
(4) L-Homoserine <=> O-Phospho-L-homoserine. ATP + L-Homoserine <=> ADP + O-Phospho-L-homoserine (R01771, EC 2.7.1.39). Catalysed by homoserine kinase type II: K8M09_03800.
(5) O-Phospho-L-homoserine <=> L-Threonine. O-Phospho-L-homoserine + H2O <=> L-Threonine + Orthophosphate (R01466, EC 4.2.3.1). Catalysed by threonine synthase: thrC (K8M09_03865).

Leucine biosynthesis, 2-oxoisovalerate => 2-oxoisocaproate (module M00432, complete in this genome):
(1) 3-Methyl-2-oxobutanoic acid + Acetyl-CoA <=> alpha-Isopropylmalate. alpha-Isopropylmalate + CoA <=> Acetyl-CoA + 3-Methyl-2-oxobutanoic acid + H2O (R01213, EC 2.3.3.13). Catalysed by 2-isopropylmalate synthase: cimA (K8M09_05165), leuA (K8M09_11735).
(2) alpha-Isopropylmalate <=> (2R,3S)-3-Isopropylmalate. alpha-Isopropylmalate <=> 2-Isopropylmaleate + H2O (R03968, EC 4.2.1.33). Catalysed by 3-isopropylmalate/(R)-2-methylmalate dehydratase large subunit: leuC (K8M09_16295); 3-isopropylmalate/(R)-2-methylmalate dehydratase small subunit: leuD (K8M09_17150). Then: (2R,3S)-3-Isopropylmalate <=> 2-Isopropylmaleate + H2O (R04001, EC 4.2.1.33). Catalysed by 3-isopropylmalate/(R)-2-methylmalate dehydratase large subunit: leuC; 3-isopropylmalate/(R)-2-methylmalate dehydratase small subunit: leuD.
(3) (2R,3S)-3-Isopropylmalate => 4-Methyl-2-oxopentanoate. (2R,3S)-3-Isopropylmalate + NAD+ <=> (2S)-2-Isopropyl-3-oxosuccinate + NADH + H+ (R04426, EC 1.1.1.85). Catalysed by 3-isopropylmalate dehydrogenase: leuB (K8M09_17160). Then: 4-Methyl-2-oxopentanoate + CO2 <=> (2S)-2-Isopropyl-3-oxosuccinate (R01652). Non-enzymatic.

Phenylalanine biosynthesis, chorismate => phenylpyruvate => phenylalanine (module M00024, complete in this genome):
(1) Chorismate <=> Prephenate (R01715, EC 5.4.99.5). Catalysed by chorismate mutase: K8M09_16255.
(2) Prephenate <=> Phenylpyruvate. Prephenate <=> Phenylpyruvate + H2O + CO2 (R01373, EC 4.2.1.51). Catalysed by prephenate dehydratase: K8M09_01515.
(3) Phenylpyruvate <=> L-Phenylalanine. L-Phenylalanine + 2-Oxoglutarate <=> Phenylpyruvate + L-Glutamate (R00694, EC 2.6.1.1, 2.6.1.57, 2.6.1.9). Catalysed by aspartate aminotransferase: K8M09_11405, K8M09_16625; histidinol-phosphate aminotransferase: K8M09_04840, hisC; aromatic-amino-acid transaminase: K8M09_19090.

Tyrosine biosynthesis, chorismate => arogenate => tyrosine (module M00040, complete in this genome):
(1) Chorismate <=> Prephenate. Reaction R01715 (K8M09_16255), as in step 1 of module M00024.
(2) Prephenate <=> L-Arogenate. Oxaloacetate + L-Arogenate <=> L-Aspartate + Prephenate (R01731, EC 2.6.1.57). Catalysed by aromatic-amino-acid transaminase: K8M09_19090.
(3) L-Arogenate <=> L-Tyrosine. L-Arogenate + NAD+ <=> L-Tyrosine + CO2 + NADH + H+ (R00732, EC 1.3.1.43). Catalysed by cyclohexadieny/prephenate dehydrogenase: K8M09_15365.

Cysteine biosynthesis, serine => cysteine (module M00021, complete in this genome):
(1) L-Serine <=> O-Acetyl-L-serine. L-Serine + Acetyl-CoA <=> O-Acetyl-L-serine + CoA (R00586, EC 2.3.1.30). Catalysed by serine O-acetyltransferase: cysE (K8M09_08335).
(2) O-Acetyl-L-serine + Hydrogen sulfide <=> L-Cysteine. O-Acetyl-L-serine + Hydrogen sulfide <=> L-Cysteine + Acetate (R00897, EC 2.5.1.47). Catalysed by cysteine synthase: K8M09_06990, cysK (K8M09_19550).

Heme biosynthesis, plants and bacteria, glutamate => heme (module M00121, partly present):
(1) L-Glutamate <=> L-Glutamyl-tRNA(Glu). tRNA(Glu) + L-Glutamate + ATP <=> L-Glutamyl-tRNA(Glu) + Diphosphate + AMP (R05578, EC 6.1.1.17). Catalysed by glutamyl-tRNA synthetase: gltX (K8M09_14180).
(2) L-Glutamyl-tRNA(Glu) <=> (S)-4-Amino-5-oxopentanoate. Reaction R04109. No gene is listed for this step.
(3) (S)-4-Amino-5-oxopentanoate <=> 5-Aminolevulinate. 5-Aminolevulinate <=> (S)-4-Amino-5-oxopentanoate (R02272, EC 5.4.3.8). Catalysed by glutamate-1-semialdehyde 2,1-aminomutase: K8M09_09995.
(4) 5-Aminolevulinate <=> Porphobilinogen. 2 5-Aminolevulinate <=> Porphobilinogen + 2 H2O (R00036, EC 4.2.1.24). Catalysed by porphobilinogen synthase: hemB (K8M09_05560).
(5) Porphobilinogen <=> Hydroxymethylbilane. 4 Porphobilinogen + H2O <=> Hydroxymethylbilane + 4 Ammonia (R00084, EC 2.5.1.61). Catalysed by hydroxymethylbilane synthase: hemC (K8M09_15945).
(6) Hydroxymethylbilane <=> Uroporphyrinogen III. Hydroxymethylbilane <=> Uroporphyrinogen III + H2O (R03165, EC 4.2.1.75). Catalysed by uroporphyrinogen-III synthase: K8M09_15950.
(7) Uroporphyrinogen III <=> Coproporphyrinogen III. Uroporphyrinogen III <=> Coproporphyrinogen III + 4 CO2 (R03197, EC 4.1.1.37). Catalysed by uroporphyrinogen decarboxylase: hemE (K8M09_17295).
(8) Coproporphyrinogen III <=> Protoporphyrinogen IX. Coproporphyrinogen III + Oxygen <=> Protoporphyrinogen IX + 2 CO2 + 2 H2O (R03220, EC 1.3.3.3). Catalysed by coproporphyrinogen III oxidase: hemF (K8M09_11640). Alternatively: Coproporphyrinogen III + 2 S-Adenosyl-L-methionine <=> Protoporphyrinogen IX + 2 CO2 + 2 L-Methionine + 2 5'-Deoxyadenosine (R06895, EC 1.3.98.3). Catalysed by oxygen-independent coproporphyrinogen III oxidase: hemN (K8M09_09565).
(9) Protoporphyrinogen IX => Protoporphyrin. Protoporphyrinogen IX + 3 Acceptor <=> Protoporphyrin + 3 Reduced acceptor (R12605, EC 1.3.99.-). Catalysed by protoporphyrinogen IX oxidase: hemJ (K8M09_17290).
(10) Protoporphyrin <=> Heme. Protoporphyrin + Fe2+ <=> Heme + 2 H+ (R00310, EC 4.98.1.1). Catalysed by protoporphyrin/coproporphyrin ferrochelatase: hemH (K8M09_13735).

Riboflavin biosynthesis, plants and bacteria, GTP => riboflavin/FMN/FAD (module M00125, partly present):
(1) GTP <=> 2,5-Diamino-6-(5-phospho-D-ribosylamino)pyrimidin-4(3H)-one. GTP + 4 H2O <=> Formate + 2,5-Diamino-6-(5-phospho-D-ribosylamino)pyrimidin-4(3H)-one + 2 Orthophosphate (R00425, EC 3.5.4.25). Catalysed by 3,4-dihydroxy 2-butanone 4-phosphate synthase / GTP cyclohydrolase II: ribB (K8M09_03680).
(2) 2,5-Diamino-6-(5-phospho-D-ribosylamino)pyrimidin-4(3H)-one <=> 5-Amino-6-(5'-phosphoribosylamino)uracil. 2,5-Diamino-6-(5-phospho-D-ribosylamino)pyrimidin-4(3H)-one + H2O <=> 5-Amino-6-(5'-phosphoribosylamino)uracil + Ammonia (R03459, EC 3.5.4.26). Catalysed by diaminohydroxyphosphoribosylaminopyrimidine deaminase / 5-amino-6-(5-phosphoribosylamino)uracil reductase: ribD (K8M09_05590).
(3) 5-Amino-6-(5'-phosphoribosylamino)uracil <=> 5-Amino-6-(5'-phospho-D-ribitylamino)uracil. 5-Amino-6-(5'-phospho-D-ribitylamino)uracil + NADP+ <=> 5-Amino-6-(5'-phosphoribosylamino)uracil + NADPH + H+ (R03458, EC 1.1.1.193). Catalysed by diaminohydroxyphosphoribosylaminopyrimidine deaminase / 5-amino-6-(5-phosphoribosylamino)uracil reductase: ribD.
(4) 5-Amino-6-(5'-phospho-D-ribitylamino)uracil <=> 5-Amino-6-(1-D-ribitylamino)uracil. Reaction R07280. No gene is listed for this step.
(5) New starting compound: D-Ribulose 5-phosphate <=> L-3,4-Dihydroxybutan-2-one 4-phosphate. D-Ribulose 5-phosphate <=> L-3,4-Dihydroxybutan-2-one 4-phosphate + Formate (R07281, EC 4.1.99.12). Catalysed by 3,4-dihydroxy 2-butanone 4-phosphate synthase / GTP cyclohydrolase II: ribB.
(6) 5-Amino-6-(1-D-ribitylamino)uracil + L-3,4-Dihydroxybutan-2-one 4-phosphate <=> 6,7-Dimethyl-8-(D-ribityl)lumazine. 5-Amino-6-(1-D-ribitylamino)uracil + L-3,4-Dihydroxybutan-2-one 4-phosphate <=> 6,7-Dimethyl-8-(D-ribityl)lumazine + 2 H2O + Orthophosphate (R04457, EC 2.5.1.78). Catalysed by 6,7-dimethyl-8-ribityllumazine synthase: ribH (K8M09_05605), K8M09_10730.
(7) 6,7-Dimethyl-8-(D-ribityl)lumazine <=> Riboflavin. 2 6,7-Dimethyl-8-(D-ribityl)lumazine <=> Riboflavin + 5-Amino-6-(1-D-ribitylamino)uracil (R00066, EC 2.5.1.9). Catalysed by riboflavin synthase: K8M09_05595.
(8) Riboflavin <=> FMN. ATP + Riboflavin <=> ADP + FMN (R00549, EC 2.7.1.26). Catalysed by riboflavin kinase / FMN adenylyltransferase: K8M09_03270.
(9) FMN <=> FAD. ATP + FMN <=> Diphosphate + FAD (R00161, EC 2.7.7.2). Catalysed by riboflavin kinase / FMN adenylyltransferase: K8M09_03270.

C5 isoprenoid biosynthesis, non-mevalonate pathway (module M00096, partly present):
(1) D-Glyceraldehyde 3-phosphate + Pyruvate <=> 1-Deoxy-D-xylulose 5-phosphate. Pyruvate + D-Glyceraldehyde 3-phosphate <=> 1-Deoxy-D-xylulose 5-phosphate + CO2 (R05636, EC 2.2.1.7). Catalysed by 1-deoxy-D-xylulose-5-phosphate synthase: dxs (K8M09_03585).
(2) 1-Deoxy-D-xylulose 5-phosphate <=> 2-C-Methyl-D-erythritol 4-phosphate. 2-C-Methyl-D-erythritol 4-phosphate + NADP+ <=> 1-Deoxy-D-xylulose 5-phosphate + NADPH + H+ (R05688, EC 1.1.1.267). Catalysed by 1-deoxy-D-xylulose-5-phosphate reductoisomerase: dxr (K8M09_15225).
(3) 2-C-Methyl-D-erythritol 4-phosphate <=> 4-(Cytidine 5'-diphospho)-2-C-methyl-D-erythritol. 2-C-Methyl-D-erythritol 4-phosphate + CTP <=> 4-(Cytidine 5'-diphospho)-2-C-methyl-D-erythritol + Diphosphate (R05633, EC 2.7.7.60). Catalysed by 2-C-methyl-D-erythritol 4-phosphate cytidylyltransferase / 2-C-methyl-D-erythritol 2,4-cyclodiphosphate synthase: K8M09_07705.
(4) 4-(Cytidine 5'-diphospho)-2-C-methyl-D-erythritol <=> 2-Phospho-4-(cytidine 5'-diphospho)-2-C-methyl-D-erythritol. 4-(Cytidine 5'-diphospho)-2-C-methyl-D-erythritol + ATP <=> 2-Phospho-4-(cytidine 5'-diphospho)-2-C-methyl-D-erythritol + ADP (R05634, EC 2.7.1.148). Catalysed by 4-diphosphocytidyl-2-C-methyl-D-erythritol kinase: K8M09_03485.
(5) 2-Phospho-4-(cytidine 5'-diphospho)-2-C-methyl-D-erythritol <=> 2-C-Methyl-D-erythritol 2,4-cyclodiphosphate. 2-Phospho-4-(cytidine 5'-diphospho)-2-C-methyl-D-erythritol <=> 2-C-Methyl-D-erythritol 2,4-cyclodiphosphate + CMP (R05637, EC 4.6.1.12). Catalysed by 2-C-methyl-D-erythritol 4-phosphate cytidylyltransferase / 2-C-methyl-D-erythritol 2,4-cyclodiphosphate synthase: K8M09_07705.
(6) 2-C-Methyl-D-erythritol 2,4-cyclodiphosphate <=> 1-Hydroxy-2-methyl-2-butenyl 4-diphosphate. 2-C-Methyl-D-erythritol 2,4-cyclodiphosphate + 2 Reduced ferredoxin <=> 1-Hydroxy-2-methyl-2-butenyl 4-diphosphate + H2O + 2 Oxidized ferredoxin (R08689, EC 1.17.7.1). Catalysed by (E)-4-hydroxy-3-methylbut-2-enyl-diphosphate synthase: ispG (K8M09_16160). Alternatively: 1-Hydroxy-2-methyl-2-butenyl 4-diphosphate + H2O + Oxidized flavodoxin <=> 2-C-Methyl-D-erythritol 2,4-cyclodiphosphate + Reduced flavodoxin (R10859, EC 1.17.7.3). Catalysed by (E)-4-hydroxy-3-methylbut-2-enyl-diphosphate synthase: ispG.
(7) 1-Hydroxy-2-methyl-2-butenyl 4-diphosphate <=> Isopentenyl diphosphate. 1-Hydroxy-2-methyl-2-butenyl 4-diphosphate + 2 Reduced ferredoxin + 2 H+ <=> Isopentenyl diphosphate + 2 Oxidized ferredoxin + H2O (R05884, EC 1.17.7.4). Catalysed by 4-hydroxy-3-methylbut-2-en-1-yl diphosphate reductase: ispH (K8M09_03795).
(8) Isopentenyl diphosphate <=> Dimethylallyl diphosphate. Reaction R01123. No gene is listed for this step.

Lysine biosynthesis, DAP aminotransferase pathway, aspartate => lysine (module M00527, partly present):
(1) L-Aspartate <=> 4-Phospho-L-aspartate. Reaction R00480 (K8M09_15090), as in step 1 of module M00018.
(2) 4-Phospho-L-aspartate <=> L-Aspartate 4-semialdehyde. Reaction R02291 (K8M09_17175), as in step 2 of module M00018.
(3) L-Aspartate 4-semialdehyde <=> (2S,4S)-4-Hydroxy-2,3,4,5-tetrahydrodipicolinate. L-Aspartate 4-semialdehyde + Pyruvate <=> (2S,4S)-4-Hydroxy-2,3,4,5-tetrahydrodipicolinate + H2O (R10147, EC 4.3.3.7). Catalysed by 4-hydroxy-tetrahydrodipicolinate synthase: dapA (K8M09_04930).
(4) (2S,4S)-4-Hydroxy-2,3,4,5-tetrahydrodipicolinate <=> 2,3,4,5-Tetrahydrodipicolinate. 2,3,4,5-Tetrahydrodipicolinate + NAD+ + H2O <=> (2S,4S)-4-Hydroxy-2,3,4,5-tetrahydrodipicolinate + NADH + H+ (R04198, EC 1.17.1.8). Catalysed by 4-hydroxy-tetrahydrodipicolinate reductase: dapB (K8M09_18430). Alternatively: 2,3,4,5-Tetrahydrodipicolinate + NADP+ + H2O <=> (2S,4S)-4-Hydroxy-2,3,4,5-tetrahydrodipicolinate + NADPH + H+ (R04199, EC 1.17.1.8). Catalysed by 4-hydroxy-tetrahydrodipicolinate reductase: dapB.
(5) 2,3,4,5-Tetrahydrodipicolinate <=> LL-2,6-Diaminoheptanedioate. Reaction R07613. No gene is listed for this step.
(6) LL-2,6-Diaminoheptanedioate <=> meso-2,6-Diaminoheptanedioate (R02735, EC 5.1.1.7). Catalysed by diaminopimelate epimerase: dapF (K8M09_16245).
(7) meso-2,6-Diaminoheptanedioate <=> L-Lysine. meso-2,6-Diaminoheptanedioate <=> L-Lysine + CO2 (R00451, EC 4.1.1.20). Catalysed by diaminopimelate decarboxylase: lysA (K8M09_14700), lysA (K8M09_15420).

Siroheme biosynthesis, glutamyl-tRNA => siroheme (module M00846, partly present):
(1) L-Glutamyl-tRNA(Glu) <=> (S)-4-Amino-5-oxopentanoate. Reaction R04109. No gene is listed for this step.
(2) (S)-4-Amino-5-oxopentanoate <=> 5-Aminolevulinate. Reaction R02272 (K8M09_09995), as in step 3 of module M00121.
(3) 5-Aminolevulinate <=> Porphobilinogen. Reaction R00036 (hemB), as in step 4 of module M00121.
(4) Porphobilinogen <=> Hydroxymethylbilane. Reaction R00084 (hemC), as in step 5 of module M00121.
(5) Hydroxymethylbilane <=> Uroporphyrinogen III. Reaction R03165 (K8M09_15950), as in step 6 of module M00121.
(6) Uroporphyrinogen III <=> Precorrin 2. 2 S-Adenosyl-L-methionine + Uroporphyrinogen III <=> 2 S-Adenosyl-L-homocysteine + Precorrin 2 (R03194, EC 2.1.1.107). Catalysed by uroporphyrin-III C-methyltransferase / precorrin-2 dehydrogenase / sirohydrochlorin ferrochelatase: cysG (K8M09_07765); uroporphyrin-III C-methyltransferase: cobA (K8M09_09600).
(7) Precorrin 2 <=> Sirohydrochlorin. Precorrin 2 + NAD+ <=> Sirohydrochlorin + NADH + H+ (R03947, EC 1.3.1.76). Catalysed by uroporphyrin-III C-methyltransferase / precorrin-2 dehydrogenase / sirohydrochlorin ferrochelatase: cysG.
(8) Sirohydrochlorin <=> Siroheme. Siroheme + 2 H+ <=> Fe2+ + Sirohydrochlorin (R02864, EC 4.99.1.4). Catalysed by uroporphyrin-III C-methyltransferase / precorrin-2 dehydrogenase / sirohydrochlorin ferrochelatase: cysG.

Ubiquinone biosynthesis, O2-independent, prokaryotes, chorismate (+ polyprenyl-PP) => ubiquinol (module M00989, partly present):
(1) Chorismate <=> 4-Hydroxybenzoate. Reaction R01302. No gene is listed for this step.
(2) 4-Hydroxybenzoate + all-trans-Polyprenyl diphosphate <=> 4-Hydroxy-3-polyprenylbenzoate. all-trans-Polyprenyl diphosphate + 4-Hydroxybenzoate <=> 4-Hydroxy-3-polyprenylbenzoate + Diphosphate (R05000, EC 2.5.1.39). Catalysed by 4-hydroxybenzoate polyprenyltransferase: ubiA (K8M09_14230).
(3) 4-Hydroxy-3-polyprenylbenzoate <=> 2-Polyprenylphenol. 2-Polyprenylphenol + CO2 <=> 4-Hydroxy-3-polyprenylbenzoate (R04985, EC 4.1.1.98). Catalysed by 4-hydroxy-3-polyprenylbenzoate decarboxylase: K8M09_21565; flavin prenyltransferase: K8M09_22180.
(4) 2-Polyprenylphenol <=> 2-Polyprenyl-6-hydroxyphenol. 2-Polyprenylphenol + Prephenate + Acceptor <=> 2-Polyprenyl-6-hydroxyphenol + Phenylpyruvate + CO2 + Reduced acceptor (R13439, EC 1.97.1.15). Catalysed by 2-(all-trans-polyprenyl)phenol 6-hydroxylase (prephenate) UbiU: K8M09_21575; 2-(all-trans-polyprenyl)phenol 6-hydroxylase (prephenate) UbiV: K8M09_21580.
(5) 2-Polyprenyl-6-hydroxyphenol <=> 2-Polyprenyl-6-methoxyphenol. 2-Polyprenyl-6-hydroxyphenol + S-Adenosyl-L-methionine <=> 2-Polyprenyl-6-methoxyphenol + S-Adenosyl-L-homocysteine (R08769, EC 2.1.1.222). Catalysed by 2-polyprenyl-6-hydroxyphenyl methylase / 3-demethylubiquinone-9 3-methyltransferase: ubiG (K8M09_15760).
